A KEGG organism pathway
Organism: Lactococcus garvieae ATCC 49156 (Prokaryotes > Bacteria > Bacilli > Lactococcus)
Genes are placed on KEGG's reference pathway by orthology. The organism may not use every step.

[Reactions]
* Adenylyl-[sulfur-carrier protein] => Thiocarboxy-[sulfur-carrier protein]. [Enzyme]-S-sulfanylcysteine + Adenylyl-[sulfur-carrier protein] + Reduced acceptor <=> AMP + Thiocarboxy-[sulfur-carrier protein] + [Enzyme]-cysteine + Acceptor (R07461, EC 2.8.1.4). Catalysed by tRNA uracil 4-sulfurtransferase: LCGT_0252.
* Thiamin monophosphate => Thiamine. Thiamin monophosphate + H2O <=> Thiamine + Orthophosphate (R02135, EC 3.1.3.100). Catalysed by ribosome biogenesis GTPase / thiamine phosphate phosphatase: LCGT_0949, LCGT_1666.
* Thiamine => Thiamin diphosphate. ATP + Thiamine <=> AMP + Thiamin diphosphate (R00619, EC 2.7.6.2). Catalysed by thiamine pyrophosphokinase: LCGT_1477.
* Thiamin diphosphate => Thiamin monophosphate. Thiamin diphosphate + H2O <=> Thiamin monophosphate + Orthophosphate (R00615, EC 3.6.1.-). Catalysed by ribosome biogenesis GTPase / thiamine phosphate phosphatase: LCGT_0949, LCGT_1666.
* Thiamin diphosphate => Thiamin triphosphate. Thiamin diphosphate + ADP <=> Thiamin triphosphate + AMP (R11319, EC 2.7.4.3). Catalysed by adenylate kinase: LCGT_0178.
* D-Glyceraldehyde 3-phosphate + Pyruvate => 1-Deoxy-D-xylulose 5-phosphate. Pyruvate + D-Glyceraldehyde 3-phosphate <=> 1-Deoxy-D-xylulose 5-phosphate + CO2 (R05636, EC 2.2.1.7). Catalysed by 1-deoxy-D-xylulose-5-phosphate synthase: LCGT_0506.
* [Enzyme]-cysteine + L-Cysteine => [Enzyme]-S-sulfanylcysteine. [Enzyme]-cysteine + L-Cysteine <=> [Enzyme]-S-sulfanylcysteine + L-Alanine (R07460, EC 2.8.1.7). Catalysed by cysteine desulfurase: LCGT_0328, LCGT_1604.

The pathway described above: Thiamine metabolism - Lactococcus garvieae ATCC 49156
KEGG pathway lgr00730
Class: Metabolism > Metabolism of cofactors and vitamins
